Results_151006_Aerobic_0.25_iMM904_NADcorrected_1127_FTHFLm_g_m_n_c (tlawrence3/Tasmanian-Devil), a genome-scale metabolic model of Saccharomyces cerevisiae S288C: subsystems with one or two reactions
The model file names no subsystems; reactions are grouped by the subsystem or pathway that their identifiers have in BiGG, VMH, KEGG or MetaCyc, so a group may be only a fragment of its pathway.

Starch and sucrose metabolism
1. Endo 1 3 beta glucan glucohydrase (R_13BGH)
   1 3 beta D Glucan -> D_Glucose  (cytosol)
   Genes: BGL2
2. Exo 1 3 beta glucan glucohydrase (R_13BGHe)
   1 3 beta D Glucan -> D_Glucose  (extracellular space)
   Genes: SPR1 or EXG2 or EXG1

Propanoate metabolism
1. 2 HydroxybutyrateNAD oxidoreductase (R_2HBO), EC 1.1.1.27
   2_Hydroxybutyrate <-> 2_Oxobutanoate  (cytosol)

Transport of unknown mechanism
1. 4 Aminobenzoate mitochondrial transport via diffusion (R_4ABZt)
   4_Aminobenzoate [cytosol] <-> 4_Aminobenzoate [extracellular space]

Aminosugars metabolism
1. N acetylglucosamine 6 phosphate synthase (R_ACGAM6PS), EC 2.3.1.4
   Acetyl_CoA + D Glucosamine 6 phosphate <-> N Acetyl D glucosamine 6 phosphate + Coenzyme_A  (cytosol)
   Genes: GNA1
2. Phosphoacetylglucosamine mutase (R_ACGAMPM), EC 5.4.2.3
   N Acetyl D glucosamine 6 phosphate <-> N Acetyl D glucosamine 1 phosphate  (cytosol)
   Genes: PCM1

IMP Biosynthesis
1. Phosphoribosylaminoimidazole carboxylase (R_AIRCr), EC 4.1.1.21
   5 amino 1 5 phospho D ribosyl imidazole + CO2 <-> 5 amino 1 5 phospho D ribosyl imidazole 4 carboxylate  (cytosol)
   Genes: ADE2

Nucleotides
1. Adenosine monophosphate deaminase (R_AMPDA), EC 3.5.4.17, 3.5.4.6
   AMP -> IMP  (cytosol)
   Genes: AMD1
2. Sulfate adenylyltransferase (R_SADT), EC 2.7.7.4
   AMP -> Adenosine 5 phosphosulfate  (cytosol)
   Genes: MET3

Pentose and glucuronate interconversions
1. Arabinose reductase (R_ARABR), EC 1.1.1.2, 1.1.1.21
   L_Arabinose -> L_Arabinitol  (cytosol)
   Genes: GRE3
2. Xylitol dehydrogenase  D xyulose forming (R_XYLTD_D), EC 1.1.1.14, 1.1.1.9
   Xylitol -> D_Xylulose  (cytosol)
   Genes: XYL2

Asparagine metabolism
1. L asparaginase  extracellular (R_ASNNe), EC 3.5.1.1, 3.5.1.38, 3.5.5.4
   L_Asparagine -> L_Aspartate  (extracellular space)
   Genes: ASP3-4 or ASP3-3 or ASP3-2 or ASP3-1

Glycine, serine, alanine, and threonine metabolism
1. R_ASPKi
   L_Aspartate -> 4 Phospho L aspartate  (cytosol)
   Genes: HOM3
2. R_THRAi
   L_Threonine -> Acetaldehyde + Glycine  (cytosol)
   Genes: GLY1

Butanoate metabolism
1. R R  butanediol dehydrogenase (R_BTDD_RR), EC 1.1.1.4
   R R 2 3 Butanediol <-> R Acetoin  (cytosol)
   Genes: BDH1
2. HCO3 equilibration reaction (R_HCO3E), EC 4.2.1.1
   CO2 <-> Bicarbonate  (cytosol)

Steroid biosynthesis
1. C s24 sterol reductase  endoplamic reticular (R_C24STRer), EC 1.3.1.71
   Ergosta 5 7 22 24 28 tetraen 3beta ol -> Ergosterol  (endoplasmic reticulum)
   Genes: ERG4

Carnitine shuttle
1. Carnitine O acetyltransferase (R_CSNATr), EC 2.3.1.7
   Acetyl_CoA + L_Carnitine <-> O_Acetylcarnitine + Coenzyme_A  (cytosol)
   Genes: YAT1 or YAT2

Glycoprotein Metabolism
1. Dolichyl phosphate D mannosyltransferase (R_DOLPMTcer)
   Dolichol_phosphate [cytosol] + GDP D mannose [cytosol] -> Dolichyl phosphate D mannose [endoplasmic reticulum] + GMP [cytosol]
   Genes: DPM1
2. Dolichyl phosphate mannose  protein mannosyltransferase  endoplasmic reticular (R_DOLPMMer)
   Dolichyl phosphate D mannose -> Dolichol_phosphate + Mannan  (endoplasmic reticulum)
   Genes: (PMT1 and PMT2) or PMT3 or PMT4 or PMT5 or PMT6

Fatty Acid Degradation
1. Fatty acid  CoA ligase  tetradecanoate (R_FACOAL140)
   Coenzyme_A + tetradecanoate n C140 <-> Tetradecanoyl CoA n C140CoA  (cytosol)
   Genes: FAA1 or FAA3 or FAA4

Methane metabolism
1. Formate dehydrogenase (R_FDH), EC 1.2.1.2
   Formate -> CO2  (cytosol)
   Genes: FDH1 or FDH2 or YPL276W

Glycerophospholipid metabolism
1. Glycerol 3 phosphate dehydrogenase  NAD (R_G3PD1ir), EC 1.1.1.8, 1.1.1.94
   Dihydroxyacetone_phosphate -> Glycerol 3 phosphate  (cytosol)
   Genes: GPD1

Glycerolipid metabolism
1. Glycerol 3 phosphate dehydrogenase  FAD   mitochondrial (R_G3PDm), EC 1.1.5.3, 1.1.99.5
   Glycerol 3 phosphate -> Dihydroxyacetone_phosphate  (mitochondrion)
   Genes: GUT2

Proline Metabolism
1. L glutamate 5 semialdehyde dehydratase  reversible  mitochondrial (R_G5SADrm)
   L Glutamate 5 semialdehyde <-> 1 Pyrroline 5 carboxylate  (mitochondrion)
2. D1 pyrroline 5 carboxylate dehydrogenase  mitochondrial (R_PYR5CDm), EC 1.5.1.12
   L Glutamate 5 semialdehyde -> L_Glutamate  (mitochondrion)
   Genes: PUT2

Purine synthesis
1. R_GARFTi
   10_Formyltetrahydrofolate + N1 5 Phospho D ribosyl glycinamide -> N2 Formyl N1 5 phospho D ribosyl glycinamide + 5 6 7 8 Tetrahydrofolate  (cytosol)
   Genes: ADE8
2. R_PRASCS
   5 amino 1 5 phospho D ribosyl imidazole 4 carboxylate + L_Aspartate <-> S 2 5 Amino 1 5 phospho D ribosyl imidazole 4 carboxamidosuccinate  (cytosol)
   Genes: ADE1

Terpenoid backbone biosynthesis
1. Geranylgeranyltranstransferase (R_GGTT), EC 2.5.1.81
   Geranylgeranyl_diphosphate + Isopentenyl_diphosphate -> all trans Pentaprenyl diphosphate  (cytosol)

GlycolysisGluconeogenesis
1. Glucokinase (R_GLUK), EC 2.7.1.2
   D_Glucose -> beta D glucose 6 phosphate  (cytosol)
   Genes: GLK1

Glutathione metabolism
1. R_GTHP
   2 Reduced_glutathione <-> Oxidized_glutathione  (cytosol)
   Genes: GRX2 or GRX1 or GPX2 or HYR1 or GPX1

--
1. HCO3 equilibrium reaction  nuclear (R_HCO3En), EC 4.2.1.1
   CO2 <-> Bicarbonate  (nucleus)

NAD Biosynthesis
1. NAD kinase  mitochondrial (R_NADKm), EC 2.7.1.23
   NAD+ -> NADP+  (mitochondrion)
   Genes: YEF1 or UTR1 or POS5
2. NADP phosphatase (R_NADPPPSm), EC 3.1.3.-, 3.1.3.1, 3.1.3.2
   NADP+ -> NAD+  (mitochondrion)

Purine metabolism
1. Nucleoside diphosphate kinase  ATPIDP (R_NDPK9), EC 2.7.4.6
   IDP <-> ITP  (cytosol)
   Genes: YNK1

TCA cycle
1. Pyruvate carboxylase (R_PC), EC 6.4.1.1
   Bicarbonate + Pyruvate -> Oxaloacetate  (cytosol)
   Genes: PYC1 or PYC2

Inositol phosphate metabolism
1. 5 diphosphoinositol 1 2 3 4 6 pentakisphosphate diphosphohydrolase (R_PMI12346PH), EC 3.6.1.52
   5 Diphosphoinositol pentakisphosphate -> myo Inositol hexakisphosphate  (cytosol)
   Genes: DDP1
2. Diphosphoinositol 1 3 4 6 tetrakisphosphate diphosphohydrolase (R_PMI1346PH)
   Diphosphoinositol_tetrakisphosphate -> 1D myo Inositol 1 3 4 5 6 pentakisphosphate  (cytosol)
   Genes: DDP1

Phospholipid Metabolism
1. 5 diphosphoinositol 1 2 3 4 6 pentakisphosphate synthase (R_PMI12346PS), EC 2.7.4.21
   myo Inositol hexakisphosphate -> 5 Diphosphoinositol pentakisphosphate  (cytosol)
   Genes: KCS1
2. Diphosphoinositol 1 3 4 6 tetrakisphosphate synthase (R_PMI1346PS)
   1D myo Inositol 1 3 4 5 6 pentakisphosphate -> Diphosphoinositol_tetrakisphosphate  (cytosol)
   Genes: KCS1

Aromatic Compounds Degradation, Phenylacetyl CoA Catabolom
1. Phenylpyruvate decarboxylase (R_PPYRDC), EC 4.1.1.-, 4.1.1.43
   Phenylpyruvate -> CO2 + Phenylacetaldehyde  (cytosol)
   Genes: PDC1 or PDC5 or PDC6 or ARO10

Histidine metabolism
1. Phosphoribosylpyrophosphate synthetase (R_PRPPS), EC 2.7.6.1
   alpha D Ribose 5 phosphate <-> 5 Phospho alpha D ribose 1 diphosphate  (cytosol)
   Genes: PRS2 or PRS5 or PRS4 or PRS3 or PRS1

D-Alanine metabolism
1. Pyruvate peroxisomal transport via proton symport (R_PYRt2p)
   Pyruvate [cytosol] <-> Pyruvate [peroxisome]

Methionine and cysteine metabolism
1. R_SERATi
   Acetyl_CoA + L_Serine -> O Acetyl L serine + Coenzyme_A  (cytosol)

Cofactor and Prosthetic Group Metabolism
1. Hydrogen peroxide reductase (thioredoxin) (R_THIORDXi), EC 1.11.1.15, 1.11.1.16
   Reduced_thioredoxin -> Oxidized_thioredoxin  (cytosol)
   Genes: (TRX1 and TSA2) or (TRX2 and TSA2)

Tryptophan metabolism
1. Tryptophan transaminase (R_TRPTA), EC 2.6.1.27
   2_Oxoglutarate + L_Tryptophan <-> L_Glutamate + Indolepyruvate  (cytosol)
   Genes: ARO8 or ARO9

Xylose Metabolism
1. Xylose reductase (R_XYLR), EC 1.1.1.21, 1.1.1.307
   D_Xylose -> Xylitol  (cytosol)
   Genes: GRE3